Carbon metabolism in Yarrowia lipolytica
Subsystem of v4.1.2 (Halion1/dFBA-Y.lipo), a genome-scale metabolic model of Yarrowia lipolytica. It holds 102 reactions and 98 genes.

1. acetyl-CoA synthetase (y000113), EC 6.2.1.1
   acetate + ATP + CoA => acetyl-CoA + AMP + diphosphate  (mitochondrion)
   Genes: YALI0F05962g
   Note: Reaction included due to bidirectional BLAST with S. cerevisiae gene, added by getModelFromHomology

2. acetyl-CoA C-acetyltransferase (y000104), EC 2.3.1.9
   2 acetyl-CoA => acetoacetyl-CoA + CoA  (mitochondrion)
   Genes: YALI0B08536g or YALI0E11099g

3. citrate synthase (y000300), EC 2.3.3.1
   acetyl-CoA + H2O + oxaloacetate => citrate + CoA + H+  (mitochondrion)
   Genes: YALI0E00638g or YALI0E02684g
   Evidence: PMID 9140965
   Note: Reaction included due to orthology and bidirectional BLAST with S. cerevisiae gene, added by getModelFromHomology

4. citrate to cis-aconitate(3-) (y000302), EC 4.2.1.3
   citrate <=> cis-aconitate + H2O  (mitochondrion)
   Genes: YALI0D09361g or YALI0E14949g
   Evidence: PMID 21623372

5. cis-aconitate(3-) to isocitrate (y000280), EC 4.2.1.3
   cis-aconitate + H2O <=> isocitrate  (mitochondrion)
   Genes: YALI0D09361g or YALI0E14949g
   Evidence: PMID 21623372

6. isocitrate dehydrogenase (NAD+) (y000658), EC 1.1.1.41
   isocitrate + NAD => 2-oxoglutarate + CO2 + NADH  (mitochondrion)
   Genes: YALI0D06303g or (YALI0E05137g and YALI0D06303g) or YALI0E05137g
   Evidence: PMID 1644826

7. L-alanine transaminase (y000674), EC 2.6.1.2
   2-oxoglutarate + L-alanine <=> L-glutamate + pyruvate  (mitochondrion)
   Genes: YALI0D06325g
   Note: Reaction included due to orthology and bidirectional BLAST with S. cerevisiae gene, added by getModelFromHomology

8. aspartate transaminase (y000217), EC 2.6.1.1
   L-glutamate + oxaloacetate => 2-oxoglutarate + L-aspartate  (mitochondrion)
   Genes: YALI0B02178g or YALI0F29337g
   Evidence: PMID 1482685
   Note: Reaction included due to orthology with S. cerevisiae gene

9. L-erythro-4-hydroxyglutamate:2-oxoglutarate aminotransferase (y000682), EC 2.6.1.1
   2-oxoglutarate + erythro-4-hydroxy-L-glutamic acid => L-glutamate + 4-hydroxy-2-oxoglutarate  (mitochondrion)
   Genes: YALI0B02178g or YALI0F29337g
   Note: Reaction included due to orthology with S. cerevisiae gene

10. oxoglutarate dehydrogenase (lipoamide) (y000832), EC 1.2.4.2, 1.8.1.4, 2.3.1.61
   2-oxoglutarate + H+ + lipoamide => CO2 + S(8)-succinyldihydrolipoamide  (mitochondrion)
   Genes: YALI0E16929g and YALI0D20768g and YALI0E33517g
   Evidence: PMID 10224250
   Note: Reaction included due to bidirectional BLAST with S. cerevisiae gene, added by getModelFromHomology

11. oxoglutarate dehydrogenase (dihydrolipoamide S-succinyltransferase) (y000831), EC 1.2.4.2, 1.8.1.4, 2.3.1.61
   CoA + S(8)-succinyldihydrolipoamide => dihydrolipoamide + succinyl-CoA  (mitochondrion)
   Genes: YALI0E16929g and YALI0D20768g and YALI0E33517g
   Evidence: PMID 2178788
   Note: Reaction included due to bidirectional BLAST with S. cerevisiae gene, added by getModelFromHomology

12. glycine-cleavage complex (lipoamide) (y000505), EC 1.2.4.2, 1.4.4.2, 1.8.1.4, 2.1.2.10, 2.3.1.61
   dihydrolipoamide + NAD => H+ + lipoamide + NADH  (mitochondrion)
   Genes: YALI0E00242g and YALI0F02849g and YALI0D20768g and YALI0A09856g
   Note: Reaction included due to orthology and bidirectional BLAST with S. cerevisiae gene, added by getModelFromHomology, manual curated grRules

13. glycine-cleavage complex (lipoamide) (y000504), EC 1.4.4.2, 1.8.1.4, 2.1.2.10
   H+ + L-glycine + lipoamide => CO2 + S(8)-aminomethyldihydrolipoamide  (mitochondrion)
   Genes: YALI0E00242g and YALI0F02849g and YALI0D20768g and YALI0A09856g
   Note: Reaction included due to orthology and bidirectional BLAST with S. cerevisiae gene, added by getModelFromHomology, manual curated grRules

14. glycine-cleavage system (lipoamide) (y000509), EC 1.4.4.2, 1.8.1.4, 2.1.2.10
   S(8)-aminomethyldihydrolipoamide + THF => 5,10-methylenetetrahydrofolate + ammonium + dihydrolipoamide  (mitochondrion)
   Genes: YALI0E00242g and YALI0F02849g and YALI0D20768g and YALI0A09856g
   Note: Reaction included due to orthology and bidirectional BLAST with S. cerevisiae gene, added by getModelFromHomology, manual curated grRules

15. glycine hydroxymethyltransferase (y000503), EC 2.1.2.1
   L-serine + THF <=> 5,10-methylenetetrahydrofolate + H2O + L-glycine  (mitochondrion)
   Genes: YALI0D22484g or YALI0E16346g
   Evidence: PMID 22672422, 8852837

16. glycine cleavage system (y000501), EC 1.4.4.2, 1.8.1.4, 2.1.2.10
   L-glycine + NAD + THF => 5,10-methylenetetrahydrofolate + ammonium + CO2 + NADH  (mitochondrion)
   Genes: YALI0E00242g and YALI0F02849g and YALI0D20768g and YALI0A09856g
   Note: Reaction included due to orthology and bidirectional BLAST with S. cerevisiae gene, added by getModelFromHomology, manual curated grRules

17. glycine-cleavage complex (lipoylprotein) (y000506), EC 1.4.4.2, 1.8.1.4, 2.1.2.10
   H+ + L-glycine + lipoylprotein => CO2 + S(8)-aminomethyldihydrolipoylprotein  (mitochondrion)
   Genes: YALI0E00242g and YALI0F02849g and YALI0D20768g and YALI0A09856g
   Note: Reaction included due to orthology and bidirectional BLAST with S. cerevisiae gene, added by getModelFromHomology, manual curated grRules

18. glycine-cleavage complex (lipoylprotein) (y000507), EC 1.4.4.2, 1.8.1.4, 2.1.2.10
   S(8)-aminomethyldihydrolipoylprotein + THF => 5,10-methylenetetrahydrofolate + ammonium + dihydrolipoylprotein  (mitochondrion)
   Genes: YALI0E00242g and YALI0F02849g and YALI0D20768g and YALI0A09856g
   Note: Reaction included due to orthology and bidirectional BLAST with S. cerevisiae gene, added by getModelFromHomology, manual curated grRules

19. glycine-cleavage complex (lipoylprotein) (y000508), EC 1.4.4.2, 1.8.1.4, 2.1.2.10
   dihydrolipoylprotein + NAD => H+ + lipoylprotein + NADH  (mitochondrion)
   Genes: YALI0E00242g and YALI0F02849g and YALI0D20768g and YALI0A09856g
   Note: Reaction included due to orthology and bidirectional BLAST with S. cerevisiae gene, added by getModelFromHomology, manual curated grRules

20. succinate-CoA ligase (ADP-forming) (y001022), EC 6.2.1.5
   ADP + phosphate + succinyl-CoA => ATP + CoA + succinate  (mitochondrion)
   Genes: YALI0D04741g and YALI0E24013g
   Evidence: PMID 9874242
   Note: Reaction included due to orthology and bidirectional BLAST with S. cerevisiae gene, added by getModelFromHomology

21. succinate dehydrogenase (ubiquinone-6) (y001021), EC 1.3.5.1
   succinate + ubiquinone-6 <=> fumarate + ubiquinol-6  (mitochondrion)
   Genes: YALI0A14784g and YALI0D11374g and YALI0E29667g and YALI0D23397g
   Evidence: PMID 9929002
   Note: Reaction included due to orthology and bidirectional BLAST with S. cerevisiae gene, added by getModelFromHomology, manual curated grRules

22. fumarase (y000451), EC 4.2.1.2
   fumarate + H2O <=> (S)-malate  (mitochondrion)
   Genes: YALI0C06776g
   Evidence: PMID 9627400
   Note: Reaction included due to orthology and bidirectional BLAST with S. cerevisiae gene, added by getModelFromHomology

23. malate dehydrogenase (y000713), EC 1.1.1.37
   (S)-malate + NAD <=> H+ + NADH + oxaloacetate  (mitochondrion)
   Genes: YALI0D16753g or YALI0E14190g
   Evidence: PMID 9175438

24. 2-methylcitrate synthase (y000028), EC 2.3.3.1
   H2O + oxaloacetate + propionyl-CoA => 2-methylcitrate + CoA + H+  (mitochondrion)
   Genes: YALI0E00638g or YALI0E02684g
   Evidence: PMID 16332871

25. malic enzyme (NAD) (y000718), EC 1.1.1.38
   (S)-malate + NAD => CO2 + NADH + pyruvate  (mitochondrion)
   Genes: YALI0E18634g
   Evidence: PMID 9603875, 15491864, 22851014
   Note: Reaction included due to orthology and bidirectional BLAST with S. cerevisiae gene, added by getModelFromHomology

26. pyruvate dehydrogenase (y000961), EC 1.2.4.1, 1.8.1.4, 2.3.1.12
   CoA + NAD + pyruvate => acetyl-CoA + CO2 + NADH  (mitochondrion)
   Genes: YALI0E27005g and YALI0F20702g and YALI0D20768g and YALI0B09845g and YALI0D23683g
   Evidence: PMID 8433986
   Note: Reaction included due to orthology and bidirectional BLAST with S. cerevisiae gene, added by getModelFromHomology, manual curated grRules

27. malic enzyme (NADP) (y000719), EC 1.1.1.38
   (S)-malate + NADP(+) => CO2 + NADPH + pyruvate  (mitochondrion)
   Genes: YALI0E18634g
   Evidence: PMID 9603875, 15491864, 22851014
   Note: Reaction included due to orthology and bidirectional BLAST with S. cerevisiae gene, added by getModelFromHomology

28. isocitrate dehydrogenase (y002131), EC 1.1.1.42
   isocitrate + NADP(+) => 2-oxoglutarate + CO2 + NADPH  (mitochondrion)
   Genes: YALI0F04095g
   Evidence: PMID 1989987, 8099357
   Note: Reaction included due to bidirectional BLAST with S. cerevisiae gene, added by getModelFromHomology

29. acetyl-CoA synthetase nuclear (y000114), EC 6.2.1.1
   ATP + CoA + acetate => acetyl-CoA + AMP + diphosphate  (nucleus)
   Genes: YALI0F05962g
   Evidence: PMID 16857587
   Note: Reaction included due to bidirectional BLAST with S. cerevisiae gene, added by getModelFromHomology

30. aldehyde dehydrogenase (2-methylbutanol, NAD) (y000166), EC 1.1.1.-, 1.1.1.1, 1.1.1.284
   2-methylbutanal + H+ + NADH => 2-methylbutanol + NAD  (cytoplasm)
   Genes: YALI0A15147g or YALI0A16379g or YALI0D25630g or YALI0E07766g or YALI0E17787g or YALI0F09603g
   Evidence: PMID 12702265
   Note: Reaction included due to orthology with S. cerevisiae gene, added by getModelFromHomology

31. aldehyde dehydrogenase (2-phenylethanol, NAD) (y000169), EC 1.1.1.-, 1.1.1.1, 1.1.1.284
   H+ + NADH + phenylacetaldehyde => 2-phenylethanol + NAD  (cytoplasm)
   Genes: YALI0A15147g or YALI0A16379g or YALI0D25630g or YALI0E07766g or YALI0E17787g or YALI0F09603g
   Evidence: PMID 12702265
   Note: Reaction included due to orthology with S. cerevisiae gene, added by getModelFromHomology

32. aldehyde dehydrogenase (isoamyl alcohol, NAD) (y000179), EC 1.1.1.-, 1.1.1.1, 1.1.1.284
   3-methylbutanal + H+ + NADH => isoamylol + NAD  (cytoplasm)
   Genes: YALI0A15147g or YALI0A16379g or YALI0D25630g or YALI0E07766g or YALI0E17787g or YALI0F09603g
   Evidence: PMID 12702265
   Note: Reaction included due to orthology with S. cerevisiae gene, added by getModelFromHomology

33. aldehyde dehydrogenase (isobutyl alcohol, NAD) (y000182), EC 1.1.1.-, 1.1.1.1, 1.1.1.284
   H+ + isobutyraldehyde + NADH => isobutanol + NAD  (cytoplasm)
   Genes: YALI0A15147g or YALI0A16379g or YALI0D25630g or YALI0E07766g or YALI0E17787g or YALI0F09603g
   Evidence: PMID 12702265
   Note: Reaction included due to orthology with S. cerevisiae gene, added by getModelFromHomology

34. aldehyde dehydrogenase (tryptophol, NAD) (y000186), EC 1.1.1.-, 1.1.1.1, 1.1.1.284
   H+ + indol-3-ylacetaldehyde + NADH => NAD + tryptophol  (cytoplasm)
   Genes: YALI0A15147g or YALI0A16379g or YALI0D25630g or YALI0E07766g or YALI0E17787g or YALI0F09603g
   Evidence: PMID 12702265
   Note: Reaction included due to orthology with S. cerevisiae gene, added by getModelFromHomology

35. catalase (y000255), EC 1.11.1.6
   2 hydrogen peroxide => 2 H2O + oxygen  (cytoplasm)
   Genes: YALI0E34265g or YALI0E34749g or YALI0F30987g
   Evidence: PMID 3536508

36. catalase (y000256), EC 1.11.1.6
   2 hydrogen peroxide => 2 H2O + oxygen  (peroxisome)
   Genes: YALI0E34265g or YALI0E34749g or YALI0F30987g
   Evidence: PMID 9931255

37. citrate to cis-aconitate(3-), cytoplasmic (y000303), EC 4.2.1.3
   citrate <=> cis-aconitate + H2O  (cytoplasm)
   Genes: YALI0D09361g or YALI0E14949g
   Evidence: PMID 15975908

38. cis-aconitate(3-) to isocitrate (y002305), EC 4.2.1.3
   cis-aconitate + H2O <=> isocitrate  (cytoplasm)
   Genes: YALI0D09361g or YALI0E14949g
   Evidence: PMID 15975908

39. isocitrate dehydrogenase (NADP) (y000659), EC 1.1.1.42
   isocitrate + NADP(+) => 2-oxoglutarate + CO2 + NADPH  (cytoplasm)
   Genes: YALI0F04095g
   Evidence: PMID 9175438
   Note: Reaction included due to orthology and bidirectional BLAST with S. cerevisiae gene, added by getModelFromHomology

40. aspartate transaminase (y000216), EC 2.6.1.1
   2-oxoglutarate + L-aspartate <=> L-glutamate + oxaloacetate  (cytoplasm)
   Genes: YALI0B02178g or YALI0F29337g
   Evidence: PMID 1859361
   Note: Reaction included due to bidirectional BLAST with S. cerevisiae gene, added by getModelFromHomology

41. phosphoserine transaminase (y000918), EC 2.6.1.52
   3-phospho-hydroxypyruvate + L-glutamate => 2-oxoglutarate + 3-phospho-serine  (cytoplasm)
   Genes: YALI0F06468g
   Evidence: PMID 8017107
   Note: Reaction included due to orthology and bidirectional BLAST with S. cerevisiae gene, added by getModelFromHomology

42. L-erythro-4-hydroxyglutamate:2-oxoglutarate aminotransferase (y000681), EC 2.6.1.1
   2-oxoglutarate + erythro-4-hydroxy-L-glutamic acid => L-glutamate + 4-hydroxy-2-oxoglutarate  (cytoplasm)
   Genes: YALI0B02178g or YALI0F29337g
   Note: Reaction included due to bidirectional BLAST with S. cerevisiae gene, added by getModelFromHomology

43. phosphoserine phosphatase (L-serine) (y000917), EC 3.1.3.3
   3-phospho-serine + H2O => L-serine + phosphate  (cytoplasm)
   Genes: YALI0B20438g
   Evidence: PMID 1326413
   Note: Reaction included due to orthology and bidirectional BLAST with S. cerevisiae gene, added by getModelFromHomology

44. glycine hydroxymethyltransferase (y000502), EC 2.1.2.1
   L-serine + THF <=> 5,10-methylenetetrahydrofolate + H2O + L-glycine  (cytoplasm)
   Genes: YALI0D22484g or YALI0E16346g
   Evidence: PMID 8852837

45. 5,10-methylenetetrahydrofolate reductase (NADPH) (y000080), EC 1.5.1.20
   5,10-methylenetetrahydrofolate + 2 H+ + NADPH => 5-methyltetrahydrofolate + NADP(+)  (cytoplasm)
   Genes: YALI0B00572g or YALI0B14465g
   Evidence: PMID 21623372
   Note: Reaction included due to orthology and bidirectional BLAST with S. cerevisiae gene, added by getModelFromHomology

46. glucose 6-phosphate dehydrogenase (y000466), EC 1.1.1.49
   D-glucose 6-phosphate + NADP(+) => 6-O-phosphono-D-glucono-1,5-lactone + H+ + NADPH  (cytoplasm)
   Genes: YALI0E22649g
   Evidence: PMID 2269430
   Note: Reaction included due to orthology and bidirectional BLAST with S. cerevisiae gene, added by getModelFromHomology

47. 6-phosphogluconolactonase (y000091), EC 3.1.1.31
   6-O-phosphono-D-glucono-1,5-lactone + H2O => 6-phospho-D-gluconate + H+  (cytoplasm)
   Genes: YALI0C19085g or YALI0E11671g
   Evidence: PMID 14454532

48. phosphogluconate dehydrogenase (y000889), EC 1.1.1.44
   6-phospho-D-gluconate + NADP(+) => CO2 + D-ribulose 5-phosphate + NADPH  (cytoplasm)
   Genes: YALI0B15598g
   Evidence: PMID 24626
   Note: Reaction included due to orthology and bidirectional BLAST with S. cerevisiae gene, added by getModelFromHomology

49. ribose-5-phosphate isomerase (y000982), EC 5.3.1.6
   D-ribulose 5-phosphate <=> ribose-5-phosphate  (cytoplasm)
   Genes: YALI0B06941g
   Evidence: PMID 9763699
   Note: Reaction included due to bidirectional BLAST with S. cerevisiae gene, added by getModelFromHomology

50. phosphoribosylpyrophosphate synthetase (y000916), EC 2.7.6.1
   ATP + ribose-5-phosphate => AMP + H+ + PRPP  (cytoplasm)
   Genes: (YALI0E32351g and YALI0B00836g) or (YALI0F25047g and YALI0B13552g)
   Evidence: PMID 10212224
   Note: Reaction included due to orthology and bidirectional BLAST with S. cerevisiae gene, added by getModelFromHomology, manual curated grRules

51. transketolase 1 (y001049), EC 2.2.1.1
   D-xylulose 5-phosphate + ribose-5-phosphate <=> glyceraldehyde 3-phosphate + sedoheptulose 7-phosphate  (cytoplasm)
   Genes: YALI0E06479g
   Evidence: PMID 8268320
   Note: Reaction included due to orthology and bidirectional BLAST with S. cerevisiae gene, added by getModelFromHomology

52. fructose-bisphosphate aldolase (y000450), EC 4.1.2.13
   D-fructose 1,6-bisphosphate <=> dihydroxyacetone phosphate + glyceraldehyde 3-phosphate  (cytoplasm)
   Genes: YALI0E26004g
   Evidence: PMID 8435847
   Note: Reaction included due to orthology and bidirectional BLAST with S. cerevisiae gene, added by getModelFromHomology

53. D-fructose 1-phosphate D-glyceraldehyde-3-phosphate-lyase (y000322), EC 4.1.2.13
   D-fructose 1-phosphate <=> D-glyceraldehyde + dihydroxyacetone phosphate  (cytoplasm)
   Genes: YALI0E26004g
   Note: Reaction included due to orthology and bidirectional BLAST with S. cerevisiae gene, added by getModelFromHomology

54. sedoheptulose 1,7-bisphosphate D-glyceraldehyde-3-phosphate-lyase (y000990), EC 4.1.2.13
   sedoheptulose 1,7-bisphosphate <=> D-erythrose 4-phosphate + dihydroxyacetone phosphate  (cytoplasm)
   Genes: YALI0E26004g
   Note: Reaction included due to orthology and bidirectional BLAST with S. cerevisiae gene, added by getModelFromHomology

55. transaldolase (y001048), EC 2.2.1.2
   glyceraldehyde 3-phosphate + sedoheptulose 7-phosphate <=> D-erythrose 4-phosphate + D-fructose 6-phosphate  (cytoplasm)
   Genes: YALI0F15587g
   Evidence: PMID 8300619
   Note: Reaction included due to orthology and bidirectional BLAST with S. cerevisiae gene, added by getModelFromHomology

56. transketolase 2 (y001050), EC 2.2.1.1
   D-erythrose 4-phosphate + D-xylulose 5-phosphate <=> D-fructose 6-phosphate + glyceraldehyde 3-phosphate  (cytoplasm)
   Genes: YALI0E06479g
   Note: Reaction included due to orthology and bidirectional BLAST with S. cerevisiae gene, added by getModelFromHomology

57. glucose-6-phosphate isomerase (y000467), EC 5.3.1.9
   D-glucose 6-phosphate <=> D-fructose 6-phosphate  (cytoplasm)
   Genes: YALI0F07711g
   Evidence: PMID 8435847
   Note: Reaction included due to orthology and bidirectional BLAST with S. cerevisiae gene, added by getModelFromHomology

58. phosphofructokinase (y000886), EC 2.7.1.11
   ATP + D-fructose 6-phosphate => ADP + D-fructose 1,6-bisphosphate + H+  (cytoplasm)
   Genes: YALI0D16357g and YALI0D16357g
   Evidence: PMID 3007939
   Note: Reaction included due to bidirectional BLAST with S. cerevisiae gene, added by getModelFromHomology

59. fructose-bisphosphatase (y000449), EC 3.1.3.11
   D-fructose 1,6-bisphosphate + H2O => D-fructose 6-phosphate + phosphate  (cytoplasm)
   Genes: YALI0A15972g
   Note: Reaction included due to orthology and bidirectional BLAST with S. cerevisiae gene, added by getModelFromHomology

60. glyceraldehyde-3-phosphate dehydrogenase (y000486), EC 1.2.1.12
   glyceraldehyde 3-phosphate + NAD + phosphate <=> 1,3-bisphospho-D-glycerate + H+ + NADH  (cytoplasm)
   Genes: YALI0C06369g
   Evidence: PMID 3905788
   Note: Reaction included due to orthology and bidirectional BLAST with S. cerevisiae gene, added by getModelFromHomology

61. diphosphoglyceromutase (y000356), EC 5.4.2.11
   1,3-bisphospho-D-glycerate <=> 2,3-bisphospho-D-glyceric acid + H+  (cytoplasm)
   Genes: YALI0B02728g
   Evidence: PMID 6313356
   Note: Reaction included due to orthology and bidirectional BLAST with S. cerevisiae gene, added by getModelFromHomology

62. phosphoglycerate kinase (y000892), EC 2.7.2.3
   1,3-bisphospho-D-glycerate + ADP <=> 3-phosphoglycerate + ATP  (cytoplasm)
   Genes: YALI0D12400g
   Evidence: PMID 6347186
   Note: Reaction included due to bidirectional BLAST with S. cerevisiae gene, added by getModelFromHomology

63. phosphoglycerate dehydrogenase (y000891), EC 1.1.1.399, 1.1.1.95
   3-phosphoglycerate + NAD => 3-phospho-hydroxypyruvate + H+ + NADH  (cytoplasm)
   Genes: YALI0F09966g
   Evidence: PMID 12525494
   Note: Reaction included due to orthology and bidirectional BLAST with S. cerevisiae gene, added by getModelFromHomology

64. phosphoglycerate mutase (y000893), EC 5.4.2.11
   3-phosphoglycerate <=> 2-phospho-D-glyceric acid  (cytoplasm)
   Genes: YALI0B02728g
   Evidence: PMID 3033435
   Note: Reaction included due to orthology and bidirectional BLAST with S. cerevisiae gene, added by getModelFromHomology

65. enolase (y000366), EC 4.2.1.11
   2-phospho-D-glyceric acid <=> H2O + phosphoenolpyruvate  (cytoplasm)
   Genes: YALI0F16819g
   Evidence: PMID 7520111
   Note: Reaction included due to orthology and bidirectional BLAST with S. cerevisiae gene, added by getModelFromHomology

66. pyruvate kinase (y000962), EC 2.7.1.40
   ADP + H+ + phosphoenolpyruvate => ATP + pyruvate  (cytoplasm)
   Genes: YALI0F09185g
   Evidence: PMID 6185493
   Note: Reaction included due to orthology and bidirectional BLAST with S. cerevisiae gene, added by getModelFromHomology

67. pyruvate carboxylase (y000958), EC 6.4.1.1
   ATP + bicarbonate + pyruvate => ADP + H+ + oxaloacetate + phosphate  (cytoplasm)
   Genes: YALI0C24101g or YALI0E07271g
   Note: Reaction included due to bidirectional BLAST with S. cerevisiae gene, added by getModelFromHomology

68. malate dehydrogenase, cytoplasmic (y000714), EC 1.1.1.37
   (S)-malate + NAD <=> H+ + NADH + oxaloacetate  (cytoplasm)
   Genes: YALI0E14190g
   Evidence: PMID 11914276
   Note: Reaction included due to bidirectional BLAST with S. cerevisiae gene, added by getModelFromHomology

69. phosphoenolpyruvate carboxykinase (y000884), EC 4.1.1.49
   ATP + oxaloacetate => ADP + CO2 + phosphoenolpyruvate  (cytoplasm)
   Genes: YALI0C16995g
   Note: Reaction included due to orthology and bidirectional BLAST with S. cerevisiae gene, added by getModelFromHomology

70. triose-phosphate isomerase (y001054), EC 5.3.1.1
   dihydroxyacetone phosphate <=> glyceraldehyde 3-phosphate  (cytoplasm)
   Genes: YALI0F05214g
   Evidence: PMID 6759603
   Note: Reaction included due to orthology and bidirectional BLAST with S. cerevisiae gene, added by getModelFromHomology

71. phosphofructokinase (s7p) (y000887), EC 2.7.1.11
   ATP + sedoheptulose 7-phosphate => ADP + H+ + sedoheptulose 1,7-bisphosphate  (cytoplasm)
   Genes: YALI0D16357g and YALI0D16357g
   Note: Reaction included due to bidirectional BLAST with S. cerevisiae gene, added by getModelFromHomology

72. sedoheptulose bisphosphatase (y002126), EC 3.1.3.37
   sedoheptulose 1,7-bisphosphate => phosphate + sedoheptulose 7-phosphate  (cytoplasm)
   Genes: YALI0D09229g
   Evidence: PMID 21663798, 22672422
   Note: Reaction included due to orthology and bidirectional BLAST with S. cerevisiae gene, added by getModelFromHomology

73. ribulose 5-phosphate 3-epimerase (y000984), EC 5.1.3.1
   D-ribulose 5-phosphate <=> D-xylulose 5-phosphate  (cytoplasm)
   Genes: YALI0C11880g
   Evidence: PMID 9032985
   Note: Reaction included due to orthology and bidirectional BLAST with S. cerevisiae gene, added by getModelFromHomology

74. L-serine deaminase (y000689), EC 4.3.1.17, 4.3.1.19
   L-serine => ammonium + pyruvate  (cytoplasm)
   Genes: YALI0E10307g
   Evidence: PMID 2194168
   Note: Reaction included due to bidirectional BLAST with S. cerevisiae gene, added by getModelFromHomology

75. isocitrate lyase (y000662), EC 4.1.3.1, 4.1.3.30
   isocitrate => glyoxylate + succinate  (cytoplasm)
   Genes: YALI0C16885g or YALI0F31999g

76. alanine glyoxylate aminotransferase (y000156), EC 2.6.1.44
   glyoxylate + L-alanine => L-glycine + pyruvate  (cytoplasm)
   Genes: YALI0E16643g
   Note: Reaction included due to bidirectional BLAST with S. cerevisiae gene, added by getModelFromHomology

77. malate synthase (y000716), EC 2.3.3.9
   acetyl-CoA + glyoxylate + H2O => (S)-malate + CoA + H+  (cytoplasm)
   Genes: YALI0D19140g or YALI0E15708g

78. fumarase, cytoplasmic (y000452), EC 4.2.1.2
   fumarate + H2O <=> (S)-malate  (cytoplasm)
   Genes: YALI0C06776g
   Evidence: PMID 11585823, 20231875
   Note: Reaction included due to orthology and bidirectional BLAST with S. cerevisiae gene, added by getModelFromHomology

79. cysteine synthase (y000312), EC 2.5.1.47, 2.5.1.49
   hydrogen sulfide + O-acetyl-L-serine => acetate + H+ + L-cysteine  (cytoplasm)
   Genes: YALI0D25168g
   Evidence: PMID 21623372, 7765825
   Note: Reaction included due to orthology and bidirectional BLAST with S. cerevisiae gene, added by getModelFromHomology

80. acetyl-CoA synthetase (y000112), EC 6.2.1.1
   acetate + ATP + CoA => acetyl-CoA + AMP + diphosphate  (cytoplasm)
   Genes: YALI0F05962g
   Evidence: PMID 8910545
   Note: Reaction included due to bidirectional BLAST with S. cerevisiae gene, added by getModelFromHomology

81. acetyl-CoA C-acetyltransferase (y000103), EC 2.3.1.9
   2 acetyl-CoA => acetoacetyl-CoA + CoA  (cytoplasm)
   Genes: YALI0B08536g or YALI0E11099g

82. dihydroxyacetone kinase (y000354), EC 2.7.1.28, 2.7.1.29
   ATP + glycerone => ADP + dihydroxyacetone phosphate + H+  (cytoplasm)
   Genes: YALI0E20691g or YALI0F09273g
   Note: Reaction included due to bidirectional BLAST with S. cerevisiae gene, added by getModelFromHomology

83. hexokinase (D-fructose:ATP) (y000533), EC 2.7.1.1
   ATP + D-fructose => ADP + D-fructose 6-phosphate + H+  (cytoplasm)
   Genes: YALI0B22308g
   Note: Reaction included due to bidirectional BLAST with S. cerevisiae gene, added by getModelFromHomology

84. hexokinase (D-glucose:ATP) (y000534), EC 2.7.1.1, 2.7.1.2
   ATP + D-glucose => ADP + D-glucose 6-phosphate + H+  (cytoplasm)
   Genes: YALI0B22308g or YALI0E15488g
   Evidence: PMID 6394965
   Note: Reaction included due to bidirectional BLAST with S. cerevisiae gene, added by getModelFromHomology

85. hexokinase (D-mannose:ATP) (y000535), EC 2.7.1.1
   ATP + D-mannose => ADP + D-mannose 6-phosphate + H+  (cytoplasm)
   Genes: YALI0B22308g
   Note: Reaction included due to bidirectional BLAST with S. cerevisiae gene, added by getModelFromHomology

86. isocitrate dehydrogenase (NADP+), peroxisomal (y000661), EC 1.1.1.42
   isocitrate + NADP(+) => 2-oxoglutarate + CO2 + NADPH  (peroxisome)
   Genes: YALI0F04095g
   Evidence: PMID 9175438
   Note: Reaction included due to orthology and bidirectional BLAST with S. cerevisiae gene, added by getModelFromHomology

87. aspartate transaminase (y000218), EC 2.6.1.1
   2-oxoglutarate + L-aspartate <=> L-glutamate + oxaloacetate  (peroxisome)
   Genes: YALI0B02178g or YALI0F29337g
   Evidence: PMID 9288922
   Note: Reaction included due to bidirectional BLAST with S. cerevisiae gene, added by getModelFromHomology

88. tyrosine transaminase (y001065), EC 2.6.1.1
   3-(4-hydroxyphenyl)pyruvate + L-glutamate => 2-oxoglutarate + L-tyrosine  (peroxisome)
   Genes: YALI0B02178g or YALI0F29337g
   Note: Reaction included due to bidirectional BLAST with S. cerevisiae gene, added by getModelFromHomology

89. L-erythro-4-hydroxyglutamate:2-oxoglutarate aminotransferase (y000683), EC 2.6.1.1
   2-oxoglutarate + erythro-4-hydroxy-L-glutamic acid => 4-hydroxy-2-oxoglutarate + L-glutamate  (peroxisome)
   Genes: YALI0B02178g or YALI0F29337g
   Note: Reaction included due to bidirectional BLAST with S. cerevisiae gene, added by getModelFromHomology

90. citrate synthase, peroxisomal (y000301), EC 2.3.3.16
   acetyl-CoA + H2O + oxaloacetate => CoA + H+ + citrate  (peroxisome)
   Genes: YALI0E00638g or YALI0E02684g
   Evidence: PMID 10587442
   Note: Reaction included due to bidirectional BLAST with S. cerevisiae gene, added by getModelFromHomology

91. malate dehydrogenase, peroxisomal (y000715), EC 1.1.1.37
   (S)-malate + NAD <=> H+ + NADH + oxaloacetate  (peroxisome)
   Genes: YALI0D16753g or YALI0E14190g
   Evidence: PMID 9175438
   Note: Reaction included due to bidirectional BLAST with S. cerevisiae gene, added by getModelFromHomology

92. itaconate-CoA ligase (ADP-forming) (y000668), EC 6.2.1.5
   ATP + CoA + itaconate <=> ADP + itaconyl-CoA + phosphate  (mitochondrion)
   Genes: YALI0D04741g and YALI0E24013g
   Evidence: PMID 9874242
   Note: Reaction included due to orthology and bidirectional BLAST with S. cerevisiae gene, added by getModelFromHomology

93. L-threonine deaminase (y000692), EC 4.3.1.17, 4.3.1.19
   L-threonine => 2-oxobutanoate + ammonium  (cytoplasm)
   Genes: YALI0E10307g
   Evidence: PMID 1628804
   Note: Reaction included due to bidirectional BLAST with S. cerevisiae gene, added by getModelFromHomology

94. L-threonine deaminase (y000693), EC 4.3.1.19
   L-threonine => 2-oxobutanoate + ammonium  (mitochondrion)
   Genes: YALI0D02497g
   Evidence: PMID 3289762
   Note: Reaction included due to orthology and bidirectional BLAST with S. cerevisiae gene, added by getModelFromHomology

95. malate synthase (y000717), EC 2.3.3.9
   acetyl-CoA + glyoxylate + H2O => (S)-malate + CoA + H+  (peroxisome)
   Genes: YALI0D19140g or YALI0E15708g
   Evidence: PMID 11846793

96. methylisocitrate lyase (y000734), EC 4.1.3.30
   (2S,3R)-3-hydroxybutane-1,2,3-tricarboxylic acid => pyruvate + succinate  (mitochondrion)
   Genes: YALI0C16885g or YALI0F31999g
   Evidence: PMID 16332871

97. O-acetylhomoserine (thiol)-lyase (y000812), EC 2.5.1.47, 2.5.1.49
   methanethiol + O-acetyl-L-homoserine => acetate + H+ + L-methionine  (cytoplasm)
   Genes: YALI0D25168g
   Evidence: PMID 15042590
   Note: Reaction included due to orthology and bidirectional BLAST with S. cerevisiae gene, added by getModelFromHomology

98. O-acetylhomoserine (thiol)-lyase (y000813), EC 2.5.1.47, 2.5.1.49
   hydrogen sulfide + O-acetyl-L-homoserine => acetate + H+ + L-homocysteine  (cytoplasm)
   Genes: YALI0D25168g
   Evidence: PMID 15042590
   Note: Reaction included due to orthology and bidirectional BLAST with S. cerevisiae gene, added by getModelFromHomology

99. tetrahydrofolate aminomethyltransferase (y001030), EC 1.4.4.2, 1.8.1.4, 2.1.2.10
   5,10-methenyl-THF + H2O => 5-formyltetrahydrofolic acid + H+  (mitochondrion)
   Genes: YALI0E00242g and YALI0F02849g and YALI0D20768g and YALI0A09856g
   Note: Reaction included due to orthology and bidirectional BLAST with S. cerevisiae gene, added by getModelFromHomology, manual curated grRules

100. formaldehyde dehydrogenase (y000443), EC 1.1.1.-, 1.1.1.1, 1.1.1.284
   formaldehyde + glutathione + NAD => H+ + NADH + S-formylglutathione  (cytoplasm)
   Genes: YALI0F09603g
   Note: Reaction included due to orthology and bidirectional BLAST with S. cerevisiae gene, added by getModelFromHomology

101. S-formylglutathione hydralase (y000987), EC 3.1.2.12
   H2O + S-formylglutathione <=> formate + glutathione + H+  (cytoplasm)
   Genes: YALI0C20405g
   Note: Reaction included due to orthology and bidirectional BLAST with S. cerevisiae gene, added by getModelFromHomology

102. formate dehydrogenase (y000445), EC 1.2.1.2
   formate + NAD => CO2 + NADH  (cytoplasm)
   Genes: YALI0A12353g or YALI0B19976g or YALI0B22506g or YALI0C08074g or YALI0C14344g or YALI0E14256g or YALI0E15840g or YALI0F13937g or YALI0F15983g or YALI0F28765g
   Note: Reaction included due to bidirectional BLAST with S. cerevisiae gene, added by getModelFromHomology